Nucleotide interconversion in Streptococcus pneumoniae EU NP02
Subsystem of AGORA2 Streptococcus pneumoniae EU NP02, a genome-scale metabolic model of Streptococcus pneumoniae EU NP02, version 2.01. It holds 53 reactions and 24 genes.

- AMP + ATP ⇌ 2 ADP in the cytosol. Adenylate Kinase (EC 2.7.4.3), encoded by 760878.3.236_17.peg.
- AMP + triphosphate(5-) ⇌ ADP + Diphosphate in the cytosol. adenylate kinase (Inorganic triphosphate) (EC 2.7.4.3), encoded by CN67_RS04395.
- AMP + GTP ⇌ ADP + GDP in the cytosol. Adentylate Kinase (GTP) (EC 2.7.4.10, 2.7.4.4), encoded by 760878.3.236_17.peg.
- ATP → 3,5-cyclic AMP(1-) + Diphosphate in the cytosol. Adenylate Cyclase (EC 4.6.1.1), encoded by CN67_RS10055 or CN67_RS10055.
- ADPribose + H2O → AMP + 2 H+ + alpha-D-Ribose 5-phosphate in the cytosol. ADPribose Diphosphatase (EC 3.6.1.13), encoded by CN67_RS09540.
- H2O + adenosine 3,5-bismonophosphate(4-) → AMP + phosphate in the cytosol. 3, 5-Bisphosphate Nucleotidase (EC 3.1.3.7, 3.1.3.97), no gene assigned.
- ATP + Cytidine → ADP + CMP + H+ in the cytosol. ATPcytidine 5-Phosphotransferase (EC 2.7.1.213, 2.7.1.48), encoded by CN67_RS10500.
- Cytidine + GTP → CMP + GDP + H+ in the cytosol. cytidine kinase (GTP) (EC 2.7.1.213, 2.7.1.48), encoded by CN67_RS10500.
- ATP + CMP ⇌ ADP + CDP in the cytosol. Cytidylate Kinase (CMP) (EC 2.7.4.14, 2.7.4.25), encoded by CN67_RS07990.
- AMP + CTP ⇌ ADP + CDP in the cytosol. adenylate kinase (CTP), encoded by 760878.3.236_17.peg.
- ATP + CDP ⇌ ADP + CTP in the cytosol. Nucleoside-Diphosphate Kinase (ATP:CDP) (EC 2.7.4.6), encoded by CN67_RS12260.
- CTP + Reduced thioredoxin → dCTP + H2O + Oxidized thioredoxin in the cytosol. ribonucleoside-triphosphate reductase (CTP) (EC 1.17.4.2), encoded by CN67_RS04260.
- AMP + dCTP ⇌ ADP + dCDP in the cytosol. adenylate kinase (dCTP), encoded by 760878.3.236_17.peg.
- ATP + dCMP ⇌ ADP + dCDP in the cytosol. Cytidylate Kinase (dCMP) (EC 2.7.4.13, 2.7.4.14, 2.7.4.25), encoded by CN67_RS07990.
- ATP + dCDP ⇌ ADP + dCTP in the cytosol. Nucleoside-Diphosphate Kinase (ATP:dCDP) (EC 2.7.4.6), encoded by CN67_RS12260.
- CDP + Reduced thioredoxin → dCDP + H2O + Oxidized thioredoxin in the cytosol. Ribonucleoside-Diphosphate Reductase (CDP) (EC 1.17.4.1), encoded by CN67_RS10365 and CN67_RS10370 and CN67_RS04065.
- ATP + dGMP ⇌ ADP + dGDP in the cytosol. Deoxyguanylate Kinase (dGMP:ATP) (EC 2.7.4.12, 2.7.4.13, 2.7.4.8), encoded by CN67_RS07350.
- AMP + dGTP ⇌ ADP + dGDP in the cytosol. adenylate kinase (dGTP), encoded by 760878.3.236_17.peg.
- ATP + dGDP ⇌ ADP + dGTP in the cytosol. Nucleoside-Diphosphate Kinase (ATP:dGDP) (EC 2.7.4.6), encoded by CN67_RS12260.
- ATP + Deoxyuridine → ADP + dUMP + H+ in the cytosol. Deoxyuridine Kinase (ATP:Deoxyuridine) (EC 2.7.1.145, 2.7.1.21), encoded by CN67_RS09725.
- dUMP + 5,10-Methylenetetrahydrofolate → 7,8-Dihydrofolate + dTMP in the cytosol. Thymidylate Synthase (EC 2.1.1.45), encoded by 760878.3.638_20.peg.
- ATP + dTMP → ADP + dTDP in the cytosol. DTMP Kinase (EC 2.7.4.12, 2.7.4.13, 2.7.4.9), encoded by CN67_RS09295.
- AMP + dTTP ⇌ ADP + dTDP in the cytosol. adenylate kinase (dTTP), encoded by 760878.3.236_17.peg.
- ATP + dTDP ⇌ ADP + dTTP in the cytosol. Nucleoside-Diphosphate Kinase (ATP:dTDP) (EC 2.7.4.6), encoded by CN67_RS12260.
- Deoxyuridine + phosphate ⇌ 2-Deoxy-D-ribose 1-phosphate + uracil in the cytosol. Deoxyuridine Phosphorylase (EC 2.4.2.1, 2.4.2.2, 2.4.2.3, 2.4.2.4), encoded by (CN67_RS08815 or CN67_RS08795) or CN67_RS08845.
- ATP + GDP ⇌ ADP + GTP in the cytosol. Nucleoside-Diphosphate Kinase (ATP:GDP) (EC 2.7.4.6), encoded by CN67_RS12260.
- ATP + UDP ⇌ ADP + UTP in the cytosol. Nucleoside-Diphosphate Kinase (ATP:UDP) (EC 2.7.4.6), encoded by 760878.3.1895_16.peg.
- ATP + Ammonium + UTP → ADP + CTP + 2 H+ + phosphate in the cytosol. CTP Synthase (NH3) (EC 6.3.4.2), encoded by CN67_RS05495.
- Cytidine + UTP → CMP + H+ + UDP in the cytosol. UTPcytidine 5-phosphotransferase (EC 2.7.1.48), encoded by CN67_RS10500.
- Reduced thioredoxin + UTP → dUTP + H2O + Oxidized thioredoxin in the cytosol. ribonucleoside-triphosphate reductase (UTP) (EC 1.17.4.2), encoded by CN67_RS04260.
- AMP + dUTP ⇌ ADP + dUDP in the cytosol. adenylate kinase (dUTP), encoded by 760878.3.236_17.peg.
- ATP + dUDP ⇌ ADP + dUTP in the cytosol. Nucleoside-Diphosphate Kinase (ATP:dUDP) (EC 2.7.4.6), encoded by CN67_RS12260.
- AMP + UTP ⇌ ADP + UDP in the cytosol. Uridine triphosphate:AMP phosphotransferase (EC 2.7.4.10), encoded by 760878.3.236_17.peg.
- Adenosine + phosphate ⇌ Adenine + alpha-D-Ribose 1-phosphate in the cytosol. Purine-Nucleoside Phosphorylase (Adenosine) (EC 2.4.2.1), encoded by CN67_RS08815 or CN67_RS08795.
- phosphate + xanthosine ⇌ alpha-D-Ribose 1-phosphate + Xanthine in the cytosol. Purine-Nucleoside Phosphorylase (Xanthosine) (EC 2.4.2.-, 2.4.2.1), encoded by CN67_RS08815 or CN67_RS08795.
- ADP + Reduced thioredoxin → dADP + H2O + Oxidized thioredoxin in the cytosol. Ribonucleoside-Diphosphate Reductase (ADP) (EC 1.17.4.1), encoded by CN67_RS04065 and CN67_RS10370 and CN67_RS10365.
- AMP + dATP ⇌ ADP + dADP in the cytosol. adenylate kinase (dATP), encoded by 760878.3.236_17.peg.
- dATP + GMP ⇌ dADP + GDP in the cytosol. guanylate kinase (GMPdATP) (EC 2.7.4.8), encoded by CN67_RS07350.
- ATP + dADP ⇌ ADP + dATP in the cytosol. Nucleoside-Diphosphate Kinase (ATP:dADP) (EC 2.7.4.6), encoded by CN67_RS12260.
- ATP + dAMP(2-) ⇌ ADP + dADP in the cytosol. ATP:AMP Phosphotransferase Ec:2.7.4.11, encoded by CN67_RS04395.
- GDP + Reduced thioredoxin → dGDP + H2O + Oxidized thioredoxin in the cytosol. Ribonucleoside-Diphosphate Reductase (GDP) (EC 1.17.4.1), encoded by CN67_RS04065 and CN67_RS10370 and CN67_RS10365.
- Reduced thioredoxin + UDP → dUDP + H2O + Oxidized thioredoxin in the cytosol. Ribonucleoside-Diphosphate Reductase (UDP) (EC 1.17.4.1), encoded by CN67_RS04065 and CN67_RS10370 and CN67_RS10365.
- ATP + Reduced thioredoxin → dATP + H2O + Oxidized thioredoxin in the cytosol. ribonucleoside-triphosphate reductase (ATP) (EC 1.17.4.2), encoded by CN67_RS04260.
- GTP + Reduced thioredoxin → dGTP + H2O + Oxidized thioredoxin in the cytosol. ribonucleoside-triphosphate reductase (GTP) (EC 1.17.4.2), encoded by CN67_RS04260.
- ATP + Thymidine → ADP + dTMP + H+ in the cytosol. Thymidine Kinase (ATP:Thymidine) (EC 2.7.1.145, 2.7.1.21), encoded by CN67_RS09725.
- ATP + UMP ⇌ ADP + UDP in the cytosol. UMP Kinase (EC 2.7.4.14, 2.7.4.22, 2.7.4.4), no gene assigned.
- L-aspartate + GTP + IMP → N6-(1,2-Dicarboxyethyl)-AMP + GDP + 2 H+ + phosphate in the cytosol. Adenylosuccinate Synthase (EC 6.3.4.4), encoded by 760878.3.6.peg.
- Cytidine + ITP(3-) → CMP + H+ + IDP(3-) in the cytosol. ITPcytidine 5-phosphotransferase (EC 2.7.4.14), encoded by CN67_RS07990.
- ATP + IDP(3-) ⇌ ADP + ITP(3-) in the cytosol. Nucleoside-Diphosphate Kinase (ATP:IDP) (EC 2.7.4.6), encoded by CN67_RS12260.
- ATP + GMP ⇌ ADP + GDP in the cytosol. Guanylate Kinase (GMP:ATP) (EC 2.7.4.8), encoded by CN67_RS07350.
- GMP + 2 H+ + NADPH → IMP + NADP+ + Ammonium in the cytosol. GMP Reductase (EC 1.7.1.7), encoded by 760878.3.1564.peg.
- H2O + IMP + NAD+ → H+ + NADH + Xanthosine 5-phosphate in the cytosol. IMP Dehydrogenase (EC 1.1.1.205), encoded by 760878.3.1757_19.peg.
- ATP + L-glutamine + H2O + Xanthosine 5-phosphate → AMP + L-glutamate + GMP + 2 H+ + Diphosphate in the cytosol. GMP Synthase (EC 6.3.5.2), encoded by 760878.3.2172_17.peg.

Genes: 760878.3.236_17.peg, CN67_RS04395, CN67_RS10055, CN67_RS09540, 760878.3.6.peg, CN67_RS05495, CN67_RS10500, CN67_RS07990, CN67_RS07350, CN67_RS09295, CN67_RS09725, CN67_RS08815, CN67_RS08795, CN67_RS08845, 760878.3.1564.peg, 760878.3.2172_17.peg, 760878.3.1757_19.peg, CN67_RS12260, 760878.3.1895_16.peg, CN67_RS04065, CN67_RS10370, CN67_RS10365, CN67_RS04260, 760878.3.638_20.peg